One subsystem of model_1 (rafaefarrukh/BSc_Thesis), a genome-scale metabolic model of an organism or community that the file does not name: 8 reactions and 19 genes.
The model file names no subsystems; reactions are grouped by the subsystem or pathway that their identifiers have in BiGG, VMH, KEGG or MetaCyc, so a group may be only a fragment of its pathway.

- Trans-2-Methylbut-2-enoyl-CoA + H2O => (S)-3-Hydroxy-2-methylbutyryl-CoA in the cytosol. 2 Methylprop 2 enoyl CoA  2 Methylbut 2 enoyl CoA (EC 4.2.1.17), encoded by BHNFPM_00524 or BHNFPM_00525 or BHNFPM_01656 or BHNFPM_03168. Rhea 31119, 31120; KEGG R04204; MetaNetX MNXR97894.
- (S)-3-Hydroxy-2-methylbutyryl-CoA + NAD+ <=> 2-Methyl-3-acetoacetyl-CoA + H+ + NADH in the cytosol. 3 hydroxyacyl CoA dehydrogenase  2 Methylacetoacetyl CoA (EC 1.1.1.178, 1.1.1.35), encoded by BHNFPM_02421 or BHNFPM_03513. Rhea 13281, 13282; KEGG R04203; MetaNetX MNXR100550.
- 2-Methyl-3-acetoacetyl-CoA + CoA => Acetyl-CoA + Propanoyl-CoA in the cytosol. 2-Methylacetyl-CoA thiolase (EC 2.3.1.16, 2.3.1.9), encoded by BHNFPM_01771 or BHNFPM_02793 or BHNFPM_03512. Rhea 30719, 30720; KEGG R00927; MetaNetX MNXR95195.
- 3-Methylbut-2-enoyl-CoA + ATP + Bicarbonate => 3-Methylglutaconyl-CoA + ADP + H+ + Phosphate in the cytosol. Methylcrotonoyl-CoA carboxylase (EC 6.4.1.4), encoded by BHNFPM_01926. KEGG R04138; MetaNetX MNXR101411.
- 3-Methylglutaconyl-CoA + H2O <=> Hydroxymethylglutaryl CoA in the cytosol. Methylglutaconyl-CoA hydratase (EC 4.2.1.18), no gene assigned. MetaNetX MNXR101513.
- 4-Methyl-2-oxopentanoate + CoA + NAD+ <=> CO2 + Isovaleryl-CoA + NADH in the cytosol. 2-oxoisovalerate dehydrogenase (acylating; 4-methyl-2-oxopentaoate) (EC 1.2.1.25), encoded by BHNFPM_00322 or BHNFPM_00541 or (BHNFPM_00542 and BHNFPM_00543 and BHNFPM_00541) or (BHNFPM_00542 and BHNFPM_00543 and BHNFPM_00541 and BHNFPM_02829) or (BHNFPM_02830 and BHNFPM_02831 and BHNFPM_02832 and BHNFPM_03304). Rhea 25177, 25178; KEGG R01651; MetaNetX MNXR102172.
- 3-Methyl-2-oxobutanoate + CoA + NAD+ => CO2 + Isobutyryl-CoA + NADH in the cytosol. 2-oxoisovalerate dehydrogenase (acylating; 3-methyl-2-oxobutanoate) (EC 1.2.1.25), encoded by BHNFPM_00322 or BHNFPM_00541 or (BHNFPM_00542 and BHNFPM_00543 and BHNFPM_00541) or (BHNFPM_00542 and BHNFPM_00543 and BHNFPM_00541 and BHNFPM_02829) or (BHNFPM_02830 and BHNFPM_02831 and BHNFPM_02832 and BHNFPM_03304). Rhea 13997, 13998; KEGG R01210; MetaNetX MNXR102173.
- (S)-3-Methyl-2-oxopentanoate + CoA + NAD+ => 2-Methylbutanoyl-CoA + CO2 + NADH in the cytosol. 2-oxoisovalerate dehydrogenase (acylating; 3-methyl-2-oxopentanoate) (EC 1.2.1.25), encoded by BHNFPM_00322 or BHNFPM_00541 or (BHNFPM_00542 and BHNFPM_00543 and BHNFPM_00541) or (BHNFPM_00542 and BHNFPM_00543 and BHNFPM_00541 and BHNFPM_02829) or (BHNFPM_02830 and BHNFPM_02831 and BHNFPM_02832 and BHNFPM_03304). Rhea 30907, 30908; MetaNetX MNXR102174.

Subsystem: Valine, leucine and isoleucine degradation